2-oxoisovalerate decarboxylation to isobutanoyl-CoA in an organism or community that the file does not name
Subsystem of Oscillatoria-nigro-viridis (paromita98/RECONSTRUCTION-OF-GENOME-SCALE-METABOLIC-MODEL), a genome-scale metabolic model of an organism or community that the file does not name. It holds 21 reactions and 7 genes.

reaction | equation | compartment | EC | gene rule | PMID
rxn00154_c0: pyruvate:NAD+ 2-oxidoreductase (CoA-acetylating) | Pyruvate + NAD + CoA → CO2 + NADH + Acetyl-CoA | cytosol | 1.8.1.4, 1.6.4.3 | NC_019729_1_2994523_2995884 or NC_019729_1_3193240_3194586 or NC_019729_1_7266117_7267409 or NC_019729_1_7385430_7386794 | -
rxn00908_c0: glycine synthase | NAD + Glycine + Tetrahydrofolate → CO2 + NH3 + NADH + 5-10-Methylenetetrahydrofolate | cytosol | 1.4.4.2 | NC_019729_1_1674585_1671634 or NC_019729_1_1677495_1676407 or NC_019729_1_2994523_2995884 or NC_019729_1_3193240_3194586 or NC_019729_1_7385430_7386794 | -
rxn01241_c0: Dihydrolipoamide:NAD+ oxidoreductase | NAD + Dihydrolipoamide ⇌ H+ + NADH + Lipoamide | cytosol | 1.8.1.4, 1.6.4.3 | NC_019729_1_2994523_2995884 or NC_019729_1_3193240_3194586 or NC_019729_1_7385430_7386794 | -
rxn01244_c0: 3-methyl-2-oxobutanoate:[dihydrolipoyllysine-residue (2-methylpropanoyl)transferase] lipoyllysine 2-oxidoreductase (decarboxylating, acceptor-2-methylpropanoylating) | H+ + 3-Methyl-2-oxobutanoate + Lipoamide → CO2 + S-(2-Methylpropionyl)-dihydrolipoamide | cytosol | 1.2.4.4, 1.2.4.3 | NC_019729_1_2086863_2087807 | -
rxn01925_c0: 2-methylpropanoyl-CoA:enzyme N6-(dihydrolipoyl)lysine S-(2-methylpropanoyl)transferase | Isobutyryl-CoA + Dihydrolipoamide ⇌ CoA + S-(2-Methylpropionyl)-dihydrolipoamide | cytosol | 2.3.1.168 | - | -
rxn07431_c0: rxn07431 | Lipoamide + 2-Methyl-1-hydroxypropyl-TPP ⇌ TPP + S-(2-Methylpropionyl)-dihydrolipoamide | cytosol | 1.2.4.4, 1.2.4.3 | NC_019729_1_2086863_2087807 | -
rxn07430_c0: rxn07430 | H+ + TPP + 3-Methyl-2-oxobutanoate → CO2 + 2-Methyl-1-hydroxypropyl-TPP | cytosol | 1.2.4.4, 1.2.4.3 | NC_019729_1_2086863_2087807 | -
rxn07432_c0: rxn07432 | H+ + TPP + 4MOP → CO2 + 3-Methyl-1-hydroxybutyl-TPP | cytosol | 1.2.4.4, 1.2.4.3 | NC_019729_1_2086863_2087807 | -
rxn07433_c0: rxn07433 | Lipoamide + 3-Methyl-1-hydroxybutyl-TPP ⇌ TPP + S-(3-Methylbutanoyl)-dihydrolipoamide-E | cytosol | 1.2.4.4, 1.2.4.3 | NC_019729_1_2086863_2087807 | -
rxn07434_c0: rxn07434 | H+ + TPP + 3MOP → CO2 + 2-Methyl-1-hydroxybutyl-TPP | cytosol | 1.2.4.4, 1.2.4.3 | NC_019729_1_2086863_2087807 | -
rxn07435_c0: rxn07435 | Lipoamide + 2-Methyl-1-hydroxybutyl-TPP ⇌ TPP + S-(2-Methylbutanoyl)-dihydrolipoamide-E | cytosol | 1.2.4.4, 1.2.4.3 | NC_019729_1_2086863_2087807 | -
rxn06335_c0: (S)-2-methylbutanoyl-CoA:enzyme N6-(dihydrolipoyl)lysine S-(2-methylbutanoyl)transferase | Dihydrolipoamide + 2-Methylbutyryl-CoA ⇌ CoA + S-(2-Methylbutanoyl)-dihydrolipoamide-E | cytosol | 2.3.1.168 | - | -
rxn06586_c0: 3-methylbutanoyl-CoA:enzyme N6-(dihydrolipoyl)lysine S-(3-methylbutanoyl)transferase | Isovaleryl-CoA + Dihydrolipoamide ⇌ CoA + S-(3-Methylbutanoyl)-dihydrolipoamide-E | cytosol | 2.3.1.168 | - | -
rxn06031_c0: 4-methyl-2-oxopentanoate:[dihydrolipoyllysine-residue (2-methylpropanoyl)transferase] lipoyllysine 2-oxidoreductase (decarboxylating, acceptor-2-methylpropanoylating) | H+ + 4MOP + Lipoamide → CO2 + S-(3-Methylbutanoyl)-dihydrolipoamide-E | cytosol | 1.2.4.4, 1.2.4.3 | NC_019729_1_2086863_2087807 | -
rxn06621_c0: (S)-3-Methyl-2-oxopentanoate:[dihydrolipoyllysine-residue (2-methylpropanoyl)transferase] lipoyllysine 2-oxidoreductase (decarboxylating, acceptor-2-methylpropanoylating) | H+ + Lipoamide + 3MOP → CO2 + S-(2-Methylbutanoyl)-dihydrolipoamide-E | cytosol | 1.2.4.4, 1.2.4.3 | NC_019729_1_2086863_2087807 | -
rxn01418_c0: 2-oxoadipate dehydrogenase complex | H+ + NAD + CoA + 2-Oxoadipate → CO2 + NADH + Glutaryl-CoA | cytosol | 1.8.1.4, 1.6.4.3 | NC_019729_1_2994523_2995884 or NC_019729_1_3193240_3194586 or NC_019729_1_7385430_7386794 | -
rxn02271_c0: branched chain alpha-keto acid dehydrogenase E2 subunit (din3) | Dihydrolipoamide + 2-Methylbutyryl-CoA ⇌ CoA + S-(2-Methylbutanoyl)-dihydrolipoamide | cytosol | 2.3.1.168 | - | -
rxn02867_c0: branched chain alpha-keto acid dehydrogenase E2 subunit (din3) | Isovaleryl-CoA + Dihydrolipoamide ⇌ CoA + S-(3-Methylbutanoyl)-dihydrolipoamide | cytosol | 2.3.1.168 | - | -
rxn06493_c0: dihydrolipoylprotein:NAD+ oxidoreductase | NAD + Dihydrolipolprotein ⇌ H+ + NADH + Lipoylprotein | cytosol | 1.8.1.4, 1.6.4.3 | NC_019729_1_2994523_2995884 or NC_019729_1_3193240_3194586 or NC_019729_1_7385430_7386794 | -
rxn08094_c0: 2-Oxoglutarate dehydrogenase complex | NAD + 2-Oxoglutarate + CoA → CO2 + NADH + Succinyl-CoA | cytosol | 1.8.1.4, 1.6.4.3 | NC_019729_1_2994523_2995884 or NC_019729_1_3193240_3194586 or NC_019729_1_7385430_7386794 | -
rxn15694_c0: enzyme N6-(dihydrolipoyl)lysine:NAD+ oxidoreductase | NAD + Dihydrolipoamide-E ⇌ H+ + NADH + Enzyme N6-(lipoyl)lysine | cytosol | 1.8.1.4, 1.6.4.3 | NC_019729_1_2994523_2995884 or NC_019729_1_3193240_3194586 or NC_019729_1_7385430_7386794 | -